Lysine biosynthesis in an organism or community that the file does not name
Subsystem of bc1011 (lanl/metconsin), a genome-scale metabolic model of an organism or community that the file does not name. It holds 4 reactions and 3 genes.
The model file names no subsystems; reactions are grouped by the subsystem or pathway that their identifiers have in BiGG, VMH, KEGG or MetaCyc, so a group may be only a fragment of its pathway.

- L-2-Amino-6-oxopimelate => H2O + H+ + tetrahydrodipicolinate in the cytosol. rxn03012 (EC 3.5.99.-), no gene assigned.
- H2O + N-Succinyl-L-2,6-diaminopimelate <=> Succinate + LL-2,6-Diaminopimelate in the cytosol. N-Succinyl-LL-2,6-diaminoheptanedioate amidohydrolase (EC 3.5.1.18), encoded by KMGCBKHC_01492 and KMGCBKHC_06480 and KMGCBKHC_05401.
- UDP-N-acetylmuramoyl-L-alanyl-D-glutamate + meso-2,6-Diaminopimelate + ATP => UDP-N-acetylmuramoyl-L-alanyl-D-gamma-glutamyl-meso-2-6-diaminopimelate + H+ + Phosphate + ADP in the cytosol. UDP-N-acetylmuramoyl-L-alanyl-D-glutamate:(L)-meso-2,6-diaminoheptanedioate gamma-ligase (ADP-forming) (EC 6.3.2.13), no gene assigned.
- UDP-N-acetylmuramoyl-L-alanyl-D-gamma-glutamyl-meso-2-6-diaminopimelate + Ala-Ala + ATP => Phosphate + ADP + H+ + UDP-N-acetylmuramoyl-L-alanyl-D-glutamyl-6-carboxy-L-lysyl-D-alanyl- D-alanine in the cytosol. UDP-N-acetylmuramoyl-L-alanyl-D-glutamyl-meso-2,6-diaminoheptanedioate:D-alanyl-D-alanine ligase(ADP-forming) (EC 6.3.2.10, 6.3.2.15), no gene assigned.

Genes: KMGCBKHC_01492, KMGCBKHC_06480, KMGCBKHC_05401